Model Exported from COBRA Toolbox (emilpaulitz/PCM): MetaCyc:photorespiration I
Organism: Arabidopsis thaliana
4 reactions and 8 genes.

1. RuBisCO (RBO_h), EC 4.1.1.39
   O2, oxygen + Ribulose 1,5-bisphosphate + 3 rubisco carboxylation/oxygenation constraint → 2 H+, proton + 3-Phosphoglycerate + 2-Phosphoglycolate  (chloroplast)
   Genes: ((lcl_NC_028075.1_prot_YP_009172148.1_30 or lcl_NC_048271.1_prot_XP_034575477.1_474) and RBCS1A [At1g67090]) or ((lcl_NC_028075.1_prot_YP_009172148.1_30 or lcl_NC_048271.1_prot_XP_034575477.1_474) and RBCS3B [At5g38410]) or ((lcl_NC_028075.1_prot_YP_009172148.1_30 or lcl_NC_048271.1_prot_XP_034575477.1_474) and RBCS2B [At5g38420]) or ((lcl_NC_028075.1_prot_YP_009172148.1_30 or lcl_NC_048271.1_prot_XP_034575477.1_474) and RBCS1B [At5g38430])
   Rhea 36631, 36632; KEGG R03140; MetaNetX MNXR191183

2. 2-phosphoglycolate phosphohydrolase (R01334), EC 3.1.3.18
   H2O, water + 2-Phosphoglycolate → Orthophosphate + Glycolate  (chloroplast)
   Genes: LOC117864299 or lcl_NC_048269.1_prot_XP_034604238.1_1795
   Rhea 14369, 14370; KEGG R01334; MetaNetX MNXR102543

3. D-glycerate:NAD+ 2-oxidoreductase (R01388), EC 1.1.1.26, 1.1.1.29, 1.1.1.81
   NADH + Hydroxypyruvate → NAD+ + Glycerate  (chloroplast)
   Rhea 17905, 17906; KEGG R01388; MetaNetX MNXR100325
   Note: Imported from aragem model, gpr from Uniprot

4. GCEA kinase (GCEAK_h), EC 2.7.1.31
   Adenosine 5-triphosphate + Glycerate → Adenosine 5-diphosphate + H+, proton + 3-Phosphoglycerate  (chloroplast)
   Rhea 23516, 23517; KEGG R01514; MetaNetX MNXR100328